Alanine, aspartate and glutamate metabolism in Burkholderia pseudomallei K96243
Subsystem of KBase model GCF_000011545.1, a genome-scale metabolic model of Burkholderia pseudomallei K96243. It holds 15 reactions and 35 genes.
The model file names no subsystems; reactions are grouped by the subsystem or pathway that their identifiers have in BiGG, VMH, KEGG or MetaCyc, so a group may be only a fragment of its pathway.

1. L-Alanine:glyoxylate aminotransferase (rxn00272_c0), EC 2.6.1.44
   L-Alanine + Glyoxalate <-> Pyruvate + Glycine  (cytosol)
   Genes: BPSL2732

2. L-Alanine:NAD+ oxidoreductase (deaminating) (rxn00278_c0), EC 1.4.1.1
   H2O + NAD + L-Alanine <-> NADH + NH3 + Pyruvate + H+  (cytosol)
   Genes: BPSS1090

3. (S)-1-pyrroline-5-carboxylate:NAD+ oxidoreductase (rxn00503_c0), EC 1.5.1.12
   2 H2O + NAD + 1-Pyrroline-5-carboxylate <-> NADH + L-Glutamate + H+  (cytosol)
   Genes: BPSL3389

4. L-glutamine:D-fructose-6-phosphate isomerase (deaminating) (rxn00555_c0), EC 2.6.1.16
   L-Glutamine + D-fructose-6-phosphate <-> L-Glutamate + D-Glucosamine phosphate  (cytosol)
   Genes: BPSL0312 and BPSS2009 and BPSL1312

5. 4-Aminobutanoate:2-oxoglutarate aminotransferase (rxn01204_c0), EC 2.6.1.19
   2-Oxoglutarate + GABA <-> L-Glutamate + 4-Oxobutanoate  (cytosol)
   Genes: BPSS0281

6. L-Glutamate:ammonia ligase (ADP-forming) (rxn00187_c0), EC 6.3.1.2
   ATP + NH3 + L-Glutamate -> ADP + Phosphate + L-Glutamine + H+  (cytosol)
   Genes: BPSL2318

7. L-aspartate:L-glutamine amido-ligase (AMP-forming) (rxn00416_c0), EC 6.3.5.4
   H2O + ATP + L-Aspartate + L-Glutamine -> PPi + AMP + L-Glutamate + 2 H+ + L-Asparagine  (cytosol)
   Genes: BPSS0163 and BPSL0682 and BPSS0677

8. L-Glutamate:NADP+ oxidoreductase (deaminating) (rxn00184_c0), EC 1.4.1.3, 1.4.1.4
   H2O + NADP + L-Glutamate <-> NADPH + NH3 + 2-Oxoglutarate + H+  (cytosol)
   Genes: BPSL2925

9. L-Aspartate:2-oxoglutarate aminotransferase (rxn00260_c0), EC 2.6.1.1
   2-Oxoglutarate + L-Aspartate <-> L-Glutamate + Oxaloacetate  (cytosol)
   Genes: BPSS0449 and BPSL2083 and BPSL1239 and BPSS0970 and BPSL3384 and BPSS0355 and BPSL1310 and BPSS0502

10. L-Glutamate:NADP+ oxidoreductase (transaminating) (rxn00085_c0), EC 1.4.1.13
   NADP + 2 L-Glutamate <-> NADPH + 2-Oxoglutarate + L-Glutamine + H+  (cytosol)
   Genes: BPSS0158 and BPSL3158 and BPSL3159

11. L-Glutamine amidohydrolase (rxn00189_c0), EC 3.5.1.2, 3.5.1.38, 6.3.5.4
   H2O + L-Glutamine -> NH3 + L-Glutamate  (cytosol)
   Genes: BPSS0628 or BPSL1026

12. L-Asparagine amidohydrolase (rxn00342_c0), EC 3.5.1.1, 3.5.1.38
   H2O + L-Asparagine -> NH3 + L-Aspartate  (cytosol)
   Genes: BPSS2060 and BPSL1448

13. L-Aspartic acid:oxygen oxidoreductase (deaminating) (rxn00262_c0), EC 1.4.3.16, 1.4.3.2
   H2O + O2 + L-Aspartate -> NH3 + H2O2 + Oxaloacetate  (cytosol)
   Genes: BPSL0914

14. L-Citrulline:L-aspartate ligase (AMP-forming) (rxn01434_c0), EC 6.3.4.5
   ATP + L-Aspartate + Citrulline <-> PPi + AMP + 2 H+ + L-Argininosuccinate  (cytosol)
   Genes: BPSL0298 and BPSL1721

15. 2-(Nomega-L-arginino)succinate arginine-lyase (fumarate-forming) (rxn00802_c0), EC 4.3.2.1
   L-Argininosuccinate <-> L-Arginine + Fumarate  (cytosol)
   Genes: BPSL1006 and BPSL1715 and BPSL2214 and BPSL0681 and BPSL1720

Genes: BPSL0914, BPSS0163, BPSL0682, BPSS0677, BPSL1006, BPSL1715, BPSL2214, BPSL0681, BPSL1720, BPSL2732, BPSL0312, BPSS2009, BPSL1312, BPSL3389, BPSS0281, BPSL2318, BPSS0628, BPSL1026, BPSL2925, BPSS1090, BPSS0449, BPSL2083, BPSL1239, BPSS0970, BPSL3384, BPSS0355, BPSL1310, BPSS0502, BPSL0298, BPSL1721, BPSS0158, BPSL3158, BPSL3159, BPSS2060, BPSL1448